Cardiolipin Biosynthesis CL(i-12:0/14:0/i-17:0/a-25:0) (SMP0231201)

Organism: Homo sapiens
Category: Metabolite Pathway / Metabolic

Description
Cardiolipin (CL) is an important component of the inner mitochondrial membrane where it constitutes about 20% of the total lipid composition. It is essential for the optimal function of numerous enzymes that are involved in mitochondrial energy metabolism (Wikipedia). Cardiolipin biosynthesis occurs mainly in the mitochondria, but there also exists an alternative synthesis route for CDP-diacylglycerol that takes place in the endoplasmic reticulum. This second route may supplement this pathway. All membrane-localized enzymes are coloured dark green in the image. First, dihydroxyacetone phosphate (or glycerone phosphate) from glycolysis is used by the cytosolic enzyme glycerol-3-phosphate dehydrogenase [NAD(+)] to synthesize sn-glycerol 3-phosphate. Second, the mitochondrial outer membrane enzyme glycerol-3-phosphate acyltransferase esterifies an acyl-group to the sn-1 position of sn-glycerol 3-phosphate to form 1-acyl-sn-glycerol 3-phosphate (lysophosphatidic acid or LPA). Third, the enzyme 1-acyl-sn-glycerol-3-phosphate acyltransferase converts LPA into phosphatidic acid (PA or 1,2-diacyl-sn-glycerol 3-phosphate) by esterifying an acyl-group to the sn-2 position of the glycerol backbone. PA is then transferred to the inner mitochondrial membrane to continue cardiolipin synthesis. Fourth, magnesium-dependent phosphatidate cytidylyltransferase catalyzes the conversion of PA into CDP-diacylglycerol. Fifth, CDP-diacylglycerol--glycerol-3-phosphate 3-phosphatidyltransferase synthesizes phosphatidylglycerophosphate (PGP). Sixth, phosphatidylglycerophosphatase and protein-tyrosine phosphatase dephosphorylates PGP to form phosphatidylglycerol (PG). Last, cardiolipin synthase catalyzes the synthesis of cardiolipin by transferring a phosphatidyl group from a second CDP-diacylglycerol to PG. It requires a divalent metal cation cofactor.

References
PMID 16678169, PMID 21173190, PMID 22409430, PMID 18238778, PMID 16460752, PMID 24549054, PMID 7772607, PMID 14702039, PMID 17974005